28088.5 (emmamglass/ProbioticsAndWomensHealth): fatty acid beta-oxidation II (peroxisome)
Organism: Legionella wadsworthii
3 reactions and 7 genes.
The model file names no subsystems; reactions are grouped by the subsystem or pathway that their identifiers have in BiGG, VMH, KEGG or MetaCyc, so a group may be only a fragment of its pathway.
Identifiers like pfo:Pfl01_2861 are KEGG genes, often of other species, which seem to stand in for this genome's matching genes.

- Myristoyl-CoA + O2 => (2E)-Tetradecenoyl-CoA + H2O2 in the cytosol. Acyl-Coa Oxidase (EC 1.3.3.6), encoded by pfo:Pfl01_2861 or lcj:NCTC11976_01063 or rrs:RoseRS_4311 or btrm:SAMEA390648701313 or lcj:NCTC11976_02080.
- O2 + Palmitoyl-CoA => (2E)-Hexadecenoyl-CoA + H2O2 in the cytosol. Acyl-Coa Oxidase (EC 1.3.3.6), encoded by pfo:Pfl01_2861 or lcj:NCTC11976_01063 or rrs:RoseRS_4311 or btrm:SAMEA390648701313 or lcj:NCTC11976_02080.
- Hexanoyl-CoA + O2 => (2E)-Hexenoyl-CoA + H2O2 in the cytosol. Acyl-Coa Oxidase (EC 1.3.3.6), encoded by pfo:Pfl01_2861 or lcj:NCTC11976_01063 or lpp:lpp0931 or rrs:RoseRS_4311 or fnu:FN1424 or btrm:SAMEA390648701313 or lcj:NCTC11976_02080.